Triacylglycerol Metabolism TG(10:0/12:0/16:1(9Z)) (SMP0006731, PW007589)

Organism: Saccharomyces cerevisiae
Category: Metabolite Pathway / Metabolic

Description
A triglyceride (TG, triacylglycerol, TAG, or triacylglyceride) is an ester derived from glycerol and three fatty acids. The biosynthesis of triacylglycerol is localized to the endoplasmic reticulum membrane and starts with glycerol 3-phosphate reacting with acyl-CoA through a glycerol-3-phosphate O-acyltransferase resulting in the release of lysophosphatidic acid (LPA). This, in turn, reacts with an acyl-CoA through a lipase complex resulting in the release of CoA and phosphatidic acid. Phosphatidic acid reacts with water through a phosphatidic acid phosphohydrolase 1 resulting in the release of a phosphate and a diacylglycerol. This reaction can be reversed through a CTP-dependent diacylglycerol kinase. The diacylglycerol reacts in the endoplasmic reticulum with an acyl-CoA through a diacylglycerol O-acyltransferase resulting in the release of coenzyme A and a triacylglycerol. Triacylglycerol metabolism begins with a reaction with water through lipase resulting in the release of a fatty acid, hydrogen ion, and a diacylglycerol. Diacylglycerol then reacts with a lipase 3 resulting in the release of a fatty acid and a monoacylglycerol. Monoacylglycerol reacts with monoglyceride lipase resulting in the release of a fatty acid in glycerol.

Reactions and transport
1. long-chain fatty acyl-CoA + Glycerol 3-phosphate => Coenzyme A + LPA(10:0/0:0); enzyme: Glycerol-3-phosphate O-acyltransferase (GPT2, SCT1); EC 2.3.1.15,2.3.1.42
2. LPA(10:0/0:0) + long-chain fatty acyl-CoA => Coenzyme A + PA(10:0/16:1(9Z)); enzyme: oleoyl-CoA: lysophosphatidate acyltransferase (LOA1, ALE1, TGL4, SLC1, TGL5); EC 2.3.1.23,2.3.1.51
3. PA(10:0/16:1(9Z)) + Water => DG(10:0/16:1(9Z)/0:0) + Phosphate; enzyme: Phosphatidic acid phosphohydrolase 1 (PAH1); EC 3.1.3.4
4. DG(10:0/16:1(9Z)/0:0) + Cytidine triphosphate => PA(10:0/16:1(9Z)) + CDP + Hydrogen Ion; enzyme: CTP-dependent diacylglycerol kinase 1 (DGK1); EC 2.7.1.174
5. DG(10:0/16:1(9Z)/0:0) + long-chain fatty acyl-CoA => Coenzyme A + TG(10:0/12:0/16:1(9Z)); enzyme: Diacylglycerol O-acyltransferase 1 (DGA1); EC 2.3.1.20,2.3.1.22
6. Water + TG(10:0/12:0/16:1(9Z)) => DG(10:0/16:1(9Z)/0:0) + Hydrogen Ion + Fatty Acid; enzyme: triacylglycerol lipase complex (TGL3, TGL4, TGL5, TGL1, TGL2); EC 3.1.1.13
7. Water + DG(10:0/16:1(9Z)/0:0) => Palmitic acid + Hydrogen Ion + MG(12:0/0:0/0:0); enzyme: Lipase 3 (TGL3); EC 3.1.1.3
8. Water + MG(12:0/0:0/0:0) => Glycerol + Palmitic acid + Hydrogen Ion; enzyme: Monoglyceride lipase (YJU3); EC 3.1.1.23
9. DG(10:0/16:1(9Z)/0:0) + MG(12:0/0:0/0:0) => TG(10:0/12:0/16:1(9Z))
10. long-chain fatty acyl-CoA + Glycerol 3-phosphate => Coenzyme A + LPA(10:0/0:0); enzyme: glycerol-3-phosphate O-acyltransferase / dihydroxyacetone phosphate acyltransferase (GPT2); EC 2.3.1.15,2.3.1.42

Proteins
Lipase 3 (TGL3, P40308); Lipase 2 (TGL2, P54857); Lipase 5 (TGL5, Q12043); Lipase 4 (TGL4, P36165); Diacylglycerol O-acyltransferase 1 (DGA1, Q08650); Sterol esterase TGL1 (TGL1, P34163); Monoglyceride lipase (YJU3, P28321); Glycerol-3-phosphate O-acyltransferase 2 (GPT2, P36148); Glycerol-3-phosphate O-acyltransferase 1 (SCT1, P32784); acyl-CoA:lyso-phospholipid acyltransferase (ALE1, Q08548); Probable 1-acyl-sn-glycerol-3-phosphate acyltransferase (SLC1, P33333); Lysophosphatidic acid:oleoyl-CoA acyltransferase 1 (LOA1, Q06508); glycerol-3-phosphate O-acyltransferase / dihydroxyacetone phosphate acyltransferase (GPT2, P36148); CTP-dependent diacylglycerol kinase 1 (DGK1, Q12382); Phosphatidic acid phosphohydrolase 1 (PAH1, P32567)

Metabolites
CDP; Coenzyme A; Cytidine triphosphate; DG(10:0/16:1(9Z)/0:0); Fatty Acid; Glycerol; Glycerol 3-phosphate; Hydrogen Ion; LPA(10:0/0:0); MG(12:0/0:0/0:0); PA(10:0/16:1(9Z)); Palmitic acid; Phosphate; TG(10:0/12:0/16:1(9Z)); Water; long-chain fatty acyl-CoA

References
PMID 10515935, PMID 16916618, PMID 16267052, PMID 22345606, PMID 11544256, PMID 8196765, PMID 24374639, PMID 7608137, PMID 1332308, PMID 9169874, PMID 8972579, PMID 8203164, PMID 8408076, PMID 9169867